Pyrimidine catabolism in Pseudomonas fluorescens SBW25
Subsystem of AGORA2 Pseudomonas fluorescens SBW25, a genome-scale metabolic model of Pseudomonas fluorescens SBW25, version 2.01. It holds 16 reactions and 11 genes.
Reactions are grouped by the subsystem they have in other AGORA2 strains.

- cytosine + H2O + H+ → Ammonium + uracil in the cytoplasm. Cytosine Deaminase (EC 3.5.4.1), encoded by PFLU_RS10380.
- 5,6-dihydrouracil + H2O → N-carbamoyl-beta-alaninate + H+ in the cytoplasm. Dihydropyrimidinase (5, 6-Dihydrouracil) (EC 3.5.2.2), encoded by PFLU_RS19250.
- N-carbamoyl-beta-alaninate + H2O + 2 H+ → beta-alanine + CO2 + Ammonium in the cytoplasm. B-Ureidopropionase (EC 3.5.1.6), encoded by PFLU_RS19240 or PFLU_RS19475.
- 5,6-dihydrothymine + H2O → 3-Ureidoisobutyrate + H+ in the cytoplasm. Dihydropyrimidinase (Dihydrothymine) (EC 3.5.2.2), encoded by PFLU_RS19250.
- 3-Ureidoisobutyrate + H2O + 2 H+ → D-3-Amino-isobutanoate + CO2 + Ammonium in the cytoplasm. Beta-Ureidopropionase (D-3-Amino-Isobutanoate Forming), encoded by PFLU_RS19240 or PFLU_RS19475.
- 5,6-dihydrothymine + NADP+ ⇌ H+ + NADPH + Thymine in the cytoplasm. Dihydrothymin Dehydrogenase (NADP) (EC 1.3.1.2), encoded by PFLU_RS19260.
- phosphate + Thymidine ⇌ 2-Deoxy-D-ribose 1-phosphate + Thymine in the cytoplasm. Thymidine Phosphorylase (EC 2.4.2.2, 2.4.2.4), encoded by PFLU_RS03975.
- 5,6-dihydrouracil + NADP+ → H+ + NADPH + uracil in the cytoplasm. dihydrouracil dehydrogenase (NADP) irreversible, encoded by PFLU_RS19260.
- dUTP + H2O → dUMP + H+ + Diphosphate in the cytoplasm. DUTP Diphosphatase (EC 3.6.1.-, 3.6.1.23, 3.6.1.9), encoded by PFLU_RS29455.
- dUMP + H2O → Deoxyuridine + phosphate in the cytoplasm. 5-Nucleotidase (dUMP) (EC 3.1.3.5, 3.1.3.89), encoded by PFLU_RS08400 or PFLU_RS10890 or PFLU_RS06415.
- 5-Methylcytosine + H2O + H+ → Ammonium + Thymine in the cytoplasm. 5-Methylcytosine aminohydrolase (EC 3.5.4.1), encoded by PFLU_RS10380.
- dCMP + H2O → Deoxycytidine + phosphate in the cytoplasm. 5-Nucleotidase (dCMP) (EC 3.1.3.5, 3.1.3.89), encoded by PFLU_RS08400.
- CMP + H2O → Cytidine + phosphate in the cytoplasm. 5-Nucleotidase (CMP) (EC 3.1.3.5, 3.1.3.91), encoded by PFLU_RS08400.
- dTMP + H2O → phosphate + Thymidine in the cytoplasm. 5-Nucleotidase (dTMP) (EC 3.1.3.35, 3.1.3.5, 3.1.3.89), encoded by PFLU_RS08400.
- H2O + P1,P4-Bis(5-uridyl) tetraphosphate; UppppU ⇌ 2 H+ + UMP + UTP in the cytoplasm. P1,P4-Bis(5-nucleosyl)-tetraphosphate nucleotidohydrolase (EC 3.6.1.17), encoded by PFLU_RS27340.
- H2O + UMP → phosphate + Uridine in the cytoplasm. 5-Nucleotidase (UMP) (EC 3.1.3.5), encoded by PFLU_RS08400.

Genes: PFLU_RS19240, PFLU_RS19475, PFLU_RS10380, PFLU_RS19250, PFLU_RS19260, PFLU_RS29455, PFLU_RS08400, PFLU_RS10890, PFLU_RS06415, PFLU_RS03975, PFLU_RS27340